N-glycan degradation in Escherichia coli 5905
Subsystem of AGORA2 Escherichia coli 5905, a genome-scale metabolic model of Escherichia coli 5905, version 2.01. It holds 8 reactions and 8 genes.

- CMP-N-acetyl-beta-neuraminate(2-) + alpha-N-acetylneuraminosyl-(2->3)-beta-D-galactosyl-(1->4)-beta-D-glucosylceramide(1-) <-> CMP + GD3 + proton in the cytosol. CMP-N-acetylneuraminate:alpha-N-acetylneuraminyl-2,3-beta-D-galactoside alpha-2,8-N-acetylneuraminyltransferase, encoded by WP_000347215.1 or BE22_RS21840.
- alpha-N-Acetylneuraminyl-2,3-beta-D-galactosyl-R + CMP-N-acetyl-beta-neuraminate(2-) <-> alpha-N-Acetylneuraminyl-2,8-alpha-N-acetylneuraminyl-2,3-beta-D- galactosyl-R + CMP + proton in the cytosol. CMP-N-acetylneuraminate:alpha-N-acetylneuraminyl-2,3-beta-D-galactoside alpha-2,8-N-acetylneuraminyltransferase, encoded by BE22_RS21840 or WP_000347215.1.
- N-acetylneuraminate + GT1b <-> GQ1 + Water in the cytosol. Acylneuraminyl hydrolase, encoded by WP_000871482.1.
- N-acetylneuraminate + D-galactosyl-N-acylsphingosine + proton <-> N-Acetylneuraminyl-Galactosylceramide + Water in the cytosol. Acylneuraminyl hydrolase, encoded by WP_000871482.1.
- D-galactopyranose 1-phosphate + Water <-> L-Galactose + hydrogenphosphate in the cytosol. beta-L-galactose-1-phosphate phosphohydrolase, encoded by WP_001302045.1.
- Dolichyl phosphate D-mannose, human liver homolog + 10 Water <-> dolichyl phosphate(2-) + 10 proton + 10 D-Mannose in the cytosol. Dolichyl-beta-D-mannosyl-phosphate dolichylphosphohydrolase, encoded by WP_001302384.1.
- ganglioside GM1 + Water <-> N-Acetyl-D-galactosaminyl-1,4-beta-N-acetylneuraminyl-2,3-alpha-D- galactosyl-1,4-beta-D-glucosylceramide + D-Galactose in the cytosol. D-Galactosyl-N-acetyl-D-galactosaminyl-(N-acetylneuraminyl)-D- galactosyl-D-glucosylceramide galactohydrolase, encoded by BE22_RS22230.
- D-Galactosyl-1,4-beta-D-glucosyl-R + UDP-D-galactose(2-) <-> D-Galactosyl-1,3-beta-D-galactosyl-1,4-beta-D-glucosyl-R + proton + UDP in the cytosol. UDP-alpha-D-galactose:D-galactosyl-(1->4)-beta-D-glucosyl-R 3-beta-galactosyltransferase, encoded by BE22_RS23425 or WP_000139681.1.

Genes: WP_000347215.1, BE22_RS21840, WP_000871482.1, WP_001302045.1, WP_001302384.1, BE22_RS22230, BE22_RS23425, WP_000139681.1